Folate metabolism in Escherichia coli 90 2281
Subsystem of AGORA2 Escherichia coli 90 2281, a genome-scale metabolic model of Escherichia coli 90 2281, version 2.01. It holds 29 reactions and 32 genes.

1. 4-amino-4-deoxychorismate synthase (ADCS), EC 2.6.1.85
   chorismate + L-glutamine -> 4-amino-4-deoxychorismate + L-glutamate  (cytosol)
   Genes: 1005402.3.2539_22.peg or 1005402.3.4209_21.peg

2. 4-aminobenzoate synthase (ADCL), EC 4.1.3.38
   4-amino-4-deoxychorismate -> 4-Aminobenzoate + proton + Pyruvate  (cytosol)
   Genes: 1005402.3.1648.peg

3. dihydropteroate synthase (DHPS), EC 2.5.1.15
   2-Amino-4-hydroxy-6-hydroxymethyl-7,8-dihydropteridine + 4-Aminobenzoate -> Dihydropteroate + Water  (cytosol)
   Genes: (WP_000764731.1 or BC09_RS05570) or WP_000445231.1

4. dihydrofolate synthase (DHFS), EC 6.3.2.12
   ATP + Dihydropteroate + L-glutamate -> ADP + 7,8-Dihydrofolate + proton + hydrogenphosphate  (cytosol)
   Genes: 1005402.3.3163_11_19.peg

5. dihydrofolate reductase (DHFOR2), EC 1.5.1.3
   7,8-Dihydrofolate + Nicotinamide adenine dinucleotide phosphate <-> Folate + Nicotinamide adenine dinucleotide phosphate - reduced  (cytosol)
   Genes: BC09_RS13560 or (BC09_RS23320 or WP_000624372.1)

6. Dihydrofolate Reductase (DHFR), EC 1.5.1.3
   7,8-Dihydrofolate + proton + Nicotinamide adenine dinucleotide phosphate - reduced <-> Nicotinamide adenine dinucleotide phosphate + 5,6,7,8-Tetrahydrofolate  (cytosol)
   Genes: 1005402.3.291_12.peg

7. 5-Formyltetrahydrofolate:L-glutamate N-formiminotransferase (5MTHFGLUNFT)
   5-formyltetrahydrofolate(2-) + L-glutamate <-> proton + N-Formyl-L-glutamate + 5,6,7,8-Tetrahydrofolate  (cytosol)
   Genes: WP_000004459.1 or BC09_RS05105

8. TetrahydrofolateL-glutamate gamma-ligase (ADP-forming) (FPGS_tm), EC 6.3.2.17
   ATP + L-glutamate + 5,6,7,8-Tetrahydrofolate -> ADP + proton + hydrogenphosphate + Tetrahydrofolyl-[Glu](2)  (cytosol)
   Genes: 1005402.3.3163_11_19.peg

9. Glutamate formiminotransferase (EC 2.1.2.5) @ Glutamate formyltransferase (GLUFORT)
   5-Formiminotetrahydrofolate + L-glutamate <-> N-Formimidoyl-L-glutamate + proton + 5,6,7,8-Tetrahydrofolate  (cytosol)
   Genes: WP_000004459.1 or BC09_RS05105

10. Glycine Cleavage System (GLYCL), EC 2.1.2.10
   Glycine + Nicotinamide adenine dinucleotide + 5,6,7,8-Tetrahydrofolate -> Carbon dioxide + 5,10-Methylenetetrahydrofolate + Nicotinamide adenine dinucleotide - reduced + Ammonium  (cytosol)
   Genes: WP_001028610.1 or BC09_RS08830

11. methylenetetrahydrofolate reductase NADPH2 (METFR), EC 1.5.1.20
   5-Methyltetrahydrofolate + Nicotinamide adenine dinucleotide phosphate <-> 2 proton + 5,10-Methylenetetrahydrofolate + Nicotinamide adenine dinucleotide phosphate - reduced  (cytosol)
   Genes: BC09_RS01605 or WP_001008791.1

12. Methylenetetrahydrofolate Dehydrogenase (NADP) (MTHFD), EC 1.5.1.5
   5,10-Methylenetetrahydrofolate + Nicotinamide adenine dinucleotide phosphate <-> 5,10-Methenyltetrahydrofolate + Nicotinamide adenine dinucleotide phosphate - reduced  (cytosol)
   Genes: BC09_RS20755 and BC09_RS20755

13. aminomethyltransferase (FOMETR)
   5-formyltetrahydrofolate(2-) + proton <-> Water + 5,10-Methenyltetrahydrofolate  (cytosol)
   Genes: BC09_RS08830 or WP_001028610.1

14. Methenyltetrahydrofolate Cyclohydrolase (MTHFC), EC 3.5.4.9
   Water + 5,10-Methenyltetrahydrofolate <-> 10-Formyltetrahydrofolate + proton  (cytosol)
   Genes: BC09_RS20755 and BC09_RS20755

15. Folylpolyglutamate Synthetase (10Fthf) (FPGS7), EC 6.3.2.17
   10-Formyltetrahydrofolate + ATP + 4 L-glutamate -> 10-formyltetrahydrofolate-[Glu](5) + ADP + 3 Water + proton + hydrogenphosphate  (cytosol)
   Genes: BC09_RS09670 and BC09_RS09670

16. formyltetrahydrofolate deformylase (FTHFD), EC 3.5.1.10
   10-Formyltetrahydrofolate + Water -> Formate + proton + 5,6,7,8-Tetrahydrofolate  (cytosol)
   Genes: BC09_RS13895 or WP_000555853.1

17. rxn03005 (THFHL)
   N2-Formyl-N1-(5-phospho-D-ribosyl)glycinamide + 2 proton + 5,6,7,8-Tetrahydrofolate <-> N1-(5-Phospho-D-ribosyl)glycinamide + Water + 5,10-Methenyltetrahydrofolate  (cytosol)
   Genes: BC09_RS08830 or WP_001028610.1

18. dihydropteroate synthase (FOLD3), EC 2.5.1.15
   2-Amino-4-hydroxy-6-hydroxymethyl-7,8-dihydropteridine diphosphate + 4-Aminobenzoate -> Dihydropteroate + Diphosphate  (cytosol)
   Genes: 1005402.3.4052.peg

19. alkaline phosphatase (Dihydroneopterin) (AKP1), EC 3.1.3.1
   7,8-dihydroneopterin 3-triphosphate(4-) + 3 Water -> Dihydroneopterin + 2 proton + 3 hydrogenphosphate  (cytosol)
   Genes: BC09_RS21525 or WP_001301493.1

20. dihydroneopterin aldolase (DHNPA), EC 4.1.2.25
   Dihydroneopterin -> 2-Amino-4-hydroxy-6-hydroxymethyl-7,8-dihydropteridine + glycolaldehyde  (cytosol)
   Genes: 1005402.3.3930_7.peg

21. 2-amino-4-hydroxy-6-hydroxymethyldihydropteridine diphosphokinase (HPPK), EC 2.7.6.3
   2-Amino-4-hydroxy-6-hydroxymethyl-7,8-dihydropteridine + ATP -> 2-Amino-4-hydroxy-6-hydroxymethyl-7,8-dihydropteridine diphosphate + AMP + proton  (cytosol)
   Genes: 1005402.3.387.peg

22. Meso-diaminopimelate D-dehydrogenase (DAPMDH), EC 1.4.1.16
   meso-2,6-Diaminoheptanedioate + Water + Nicotinamide adenine dinucleotide phosphate <-> proton + L-2-Amino-6-oxopimelate + Nicotinamide adenine dinucleotide phosphate - reduced + Ammonium  (cytosol)
   Genes: 1005402.3.3676.peg

23. Dihydroneopterin triphosphate pyrophosphatase (DNTPPA), EC 3.6.1.-
   7,8-dihydroneopterin 3-triphosphate(4-) + Water -> Dihydroneopterin monophosphate + proton + Diphosphate  (cytosol)

24. Dihydroneopterin monophosphate dephosphorylase (DNMPPA), EC 3.6.1.-
   Dihydroneopterin monophosphate + Water -> Dihydroneopterin + hydrogenphosphate  (cytosol)

25. 5-Formethyltetrahydrofolate Cyclo-Ligase (FTHFCL), EC 6.3.3.2
   5-formyltetrahydrofolate(2-) + ATP -> ADP + 5,10-Methenyltetrahydrofolate + hydrogenphosphate  (cytosol)
   Genes: WP_000192748.1 or BC09_RS06870

26. GTP 7, 8-8, 9-Dihydrolase (r0120), EC 3.5.4.16
   GTP + Water -> Formamidopyrimidine nucleoside triphosphate  (cytosol)
   Genes: BC09_RS10430 or (WP_001065705.1 or BC09_RS02930)

27. Formamidopyrimidine Nucleoside Triphosphate 7, 8-8, 9-Dihydrolase (r0775), EC 3.5.4.16
   Formamidopyrimidine nucleoside triphosphate + Water -> 2,5-Diaminopyrimidine nucleoside triphosphate + Formate + proton  (cytosol)
   Genes: BC09_RS10430 or (BC09_RS02930 or WP_001065705.1)

28. GTP 7, 8-8, 9-Dihydrolase (r0777), EC 3.5.4.16
   2,5-Diaminopyrimidine nucleoside triphosphate -> 2,5-Diamino-6-(5-triphosphoryl-3,4-trihydroxy-2-oxopentyl)- amino-4-oxopyrimidine  (cytosol)
   Genes: BC09_RS10430 or (BC09_RS02930 or WP_001065705.1)

29. 2-Amino-4-Hydroxy-6- (Erythro-1, 2, 3-Trihydroxypropyl) Dihydropteridine Triphosphate 7, 8-8, 9-Dihydrolase (r0708), EC 3.5.4.16
   7,8-dihydroneopterin 3-triphosphate(4-) + Water -> 2,5-Diamino-6-(5-triphosphoryl-3,4-trihydroxy-2-oxopentyl)- amino-4-oxopyrimidine  (cytosol)
   Genes: BC09_RS10430 or (WP_001065705.1 or BC09_RS02930)

Genes: WP_000004459.1, BC09_RS05105, 1005402.3.1648.peg, 1005402.3.2539_22.peg, 1005402.3.4209_21.peg, BC09_RS21525, WP_001301493.1, 1005402.3.3676.peg, BC09_RS13560, BC09_RS23320, WP_000624372.1, 1005402.3.291_12.peg, 1005402.3.3163_11_19.peg, 1005402.3.3930_7.peg, WP_000764731.1, BC09_RS05570, WP_000445231.1, 1005402.3.4052.peg, BC09_RS08830, WP_001028610.1, BC09_RS09670, WP_000192748.1, BC09_RS06870, BC09_RS13895, WP_000555853.1, 1005402.3.387.peg, BC09_RS01605, WP_001008791.1, BC09_RS20755, BC09_RS10430, WP_001065705.1, BC09_RS02930